Purine catabolism in Acinetobacter baumannii ABNIH5
Subsystem of AGORA2 Acinetobacter baumannii ABNIH5, a genome-scale metabolic model of Acinetobacter baumannii ABNIH5, version 2.01. It holds 13 reactions and 14 genes.

1. 5aizc decarboxylase (5AIZCDC), EC 4.1.1.21
   5-amino-1-(5-phospho-D-ribosyl)imidazole-4-carboxylate + H+ => 5-amino-1-(5-phospho-D-ribosyl)imidazole + CO2  (cytosol)
   Genes: (Acinetobacter_baumannii_ABNIH5__.RAST.CDS.2751 and Acinetobacter_baumannii_ABNIH5__.RAST.CDS.2752) or Acinetobacter_baumannii_ABNIH5__.RAST.CDS.2752 or Acinetobacter_baumannii_ABNIH5__.RAST.CDS.2751
   MetaNetX MNXR81638

2. Adenosine Deaminase (ADA), EC 3.5.4.4
   Adenosine + H2O + H+ => Inosine + Ammonium  (cytosol)
   Genes: Acinetobacter_baumannii_ABNIH5__.RAST.CDS.2093 or Acinetobacter_baumannii_ABNIH5__.RAST.CDS.3432 or Acinetobacter_baumannii_ABNIH5__.RAST.CDS.3431
   Rhea 24411; KEGG R01560; MetaNetX MNXR95432

3. Purine-Nucleoside Phosphorylase (Inosine) (PUNP5), EC 2.4.2.1, 2.4.2.15
   Inosine + phosphate <=> Hypoxanthine + alpha-D-Ribose 1-phosphate  (cytosol)
   Genes: Acinetobacter_baumannii_ABNIH5__.RAST.CDS.929
   Rhea 27649; KEGG R01863; MetaNetX MNXR103347

4. Purine-Nucleoside Phosphorylase (Deoxyinosine) (PUNP6), EC 2.4.2.1, 2.4.2.4
   Deoxyinosine + phosphate <=> 2-Deoxy-D-ribose 1-phosphate + Hypoxanthine  (cytosol)
   Genes: Acinetobacter_baumannii_ABNIH5__.RAST.CDS.929
   Rhea 27753; KEGG R02748; MetaNetX MNXR103348

5. Purine-Nucleoside Phosphorylase (Deoxyadenosine) (PUNP2), EC 2.4.2.1
   2-deoxyadenosine + phosphate <=> 2-Deoxy-D-ribose 1-phosphate + Adenine  (cytosol)
   Genes: Acinetobacter_baumannii_ABNIH5__.RAST.CDS.929
   Rhea 27745; KEGG R02557; MetaNetX MNXR103344

6. Purine-Nucleoside Phosphorylase (Deoxyguanosine) (PUNP4), EC 2.4.2.1, 2.4.2.4
   Deoxyguanosine + phosphate <=> 2-Deoxy-D-ribose 1-phosphate + Guanine  (cytosol)
   Genes: Acinetobacter_baumannii_ABNIH5__.RAST.CDS.929
   Rhea 27741; KEGG R01969; MetaNetX MNXR103346

7. Guanine Deaminase (GUAD), EC 3.5.4.3
   Guanine + H2O + H+ => Ammonium + Xanthine  (cytosol)
   Genes: Acinetobacter_baumannii_ABNIH5__.RAST.CDS.2741
   Rhea 14668; KEGG R01676; MetaNetX MNXR100464

8. xanthine phosphoribosyltransferase (XPPT), EC 2.4.2.22, 2.4.2.8
   5-Phospho-alpha-D-ribose 1-diphosphate + Xanthine => Diphosphate + Xanthosine 5-phosphate  (cytosol)
   Genes: Acinetobacter_baumannii_ABNIH5__.RAST.CDS.2740 or Acinetobacter_baumannii_ABNIH5__.RAST.CDS.283
   KEGG R02142; MetaNetX MNXR105243

9. Xanthine:NAD+ Oxidoreductase (r0502), EC 1.17.1.4
   H2O + NAD+ + Xanthine => H+ + NADH + Urate  (cytosol)
   Genes: Acinetobacter_baumannii_ABNIH5__.RAST.CDS.3776 and Acinetobacter_baumannii_ABNIH5__.RAST.CDS.3775 and Acinetobacter_baumannii_ABNIH5__.RAST.CDS.3776
   MetaNetX MNXR5348

10. Purine-Nucleoside Phosphorylase (Guanosine) (PUNP3), EC 2.4.2.1, 2.4.2.15
   Guanosine + phosphate <=> Guanine + alpha-D-Ribose 1-phosphate  (cytosol)
   Genes: Acinetobacter_baumannii_ABNIH5__.RAST.CDS.929
   Rhea 13236; KEGG R02147; MetaNetX MNXR103345

11. Allantoate amidinohydrolase (ALLTAH), EC 3.5.3.4
   allantoate + H2O <=> (-)-Ureidoglycolate + Urea  (cytosol)
   Genes: Acinetobacter_baumannii_ABNIH5__.RAST.CDS.312
   MetaNetX MNXR665

12. (S)(+)-Allantoin racemase (ALLTNR)
   Allantoin <=> (R)-Allantoin  (cytosol)
   Genes: Acinetobacter_baumannii_ABNIH5__.RAST.CDS.3242
   MetaNetX MNXR93803

13. 5-Nucleotidase (IMP) (NTD11), EC 3.1.3.5, 3.1.3.99
   H2O + IMP => Inosine + phosphate  (cytosol)
   Genes: Acinetobacter_baumannii_ABNIH5__.RAST.CDS.397
   Rhea 27721; KEGG R01126; MetaNetX MNXR102030

Genes: Acinetobacter_baumannii_ABNIH5__.RAST.CDS.2751, Acinetobacter_baumannii_ABNIH5__.RAST.CDS.2752, Acinetobacter_baumannii_ABNIH5__.RAST.CDS.2093, Acinetobacter_baumannii_ABNIH5__.RAST.CDS.3432, Acinetobacter_baumannii_ABNIH5__.RAST.CDS.3431, Acinetobacter_baumannii_ABNIH5__.RAST.CDS.312, Acinetobacter_baumannii_ABNIH5__.RAST.CDS.3242, Acinetobacter_baumannii_ABNIH5__.RAST.CDS.2741, Acinetobacter_baumannii_ABNIH5__.RAST.CDS.397, Acinetobacter_baumannii_ABNIH5__.RAST.CDS.929, Acinetobacter_baumannii_ABNIH5__.RAST.CDS.2740, Acinetobacter_baumannii_ABNIH5__.RAST.CDS.283, Acinetobacter_baumannii_ABNIH5__.RAST.CDS.3776, Acinetobacter_baumannii_ABNIH5__.RAST.CDS.3775